Beta-alanine degradation in Homo sapiens
Subsystem of S1SBMLmodel (Benjamin-Reyes-S/MitoCore-curation-workflow), a genome-scale metabolic model of Homo sapiens. It holds 4 reactions and 2 genes.

1. MMSAD3m 3-Oxopropanoate + CoA + NAD+ --> Acetyl-CoA + CO2 + NADH + H+, EC 1.2.1.18
   NAD + CoA + 3-Oxopropanoate → NADH + CO2 + Acetyl-CoA  (mitochondrion)
   Genes: ALDH6A1
   KEGG R00705

2. MMSAD3m2 MitoCore 3-Oxopropanoate + CoA + NADP+ --> Acetyl-CoA + CO2 + NADPH + H+, EC 1.2.1.18
   NADP + CoA + 3-Oxopropanoate → NADPH + CO2 + Acetyl-CoA  (mitochondrion)
   Genes: ALDH6A1
   KEGG R00706

3. APAT2rm beta-Alanine + 2-Oxoglutarate --> 3-Oxopropanoate + L-Glutamate, EC 2.6.1.19
   2-Oxoglutarate [mitochondrion] + beta-Alanine [mitochondrion] + 1.17166e-05 Pseudo-metabolite of protein ENSG00000183044 [sMOMENT] + 0.000661275 prot_pool pseudometabolite for unmeasured proteins [autoPACMEN] → L-Glutamate [mitochondrion] + 3-Oxopropanoate [mitochondrion]
   Genes: ABAT
   KEGG R00908

4. APAT2rm beta-Alanine + 2-Oxoglutarate --> 3-Oxopropanoate + L-Glutamate, EC 2.6.1.19
   L-Glutamate [mitochondrion] + 3-Oxopropanoate [mitochondrion] + 1.17166e-05 Pseudo-metabolite of protein ENSG00000183044 [sMOMENT] + 0.000661275 prot_pool pseudometabolite for unmeasured proteins [autoPACMEN] → 2-Oxoglutarate [mitochondrion] + beta-Alanine [mitochondrion]
   Genes: ABAT
   KEGG R00908

Genes: ALDH6A1, ABAT